One subsystem of Model Exported from COBRA Toolbox (emilpaulitz/PCM), a genome-scale metabolic model of an organism or community that the file does not name: 4 reactions and 3 genes.

- (R)-2,3-Dihydroxy-3-methylpentanoate + 0.599089 prot_G00739 -> H2O, water + (S)-3-Methyl-2-oxopentanoic acid in the chloroplast. (R)-2,3-Dihydroxy-3-methylpentanoate hydro-lyase (EC 4.2.1.9), encoded by ATTanz_1_3G33090.
- Glutamate + (S)-3-Methyl-2-oxopentanoic acid + 0.0599601 prot_G00713 -> alpha-Ketoglutarate, 2-Oxoglutarate + H+, proton + L-Isoleucine in the chloroplast. L-Isoleucine:2-oxoglutarate aminotransferase (reversible) (EC 2.6.1.42), encoded by ATTanz_1_3G45490.
- alpha-Ketoglutarate, 2-Oxoglutarate + H+, proton + L-Isoleucine + 0.0599601 prot_G00713 -> Glutamate + (S)-3-Methyl-2-oxopentanoic acid in the chloroplast. L-Isoleucine:2-oxoglutarate aminotransferase (EC 2.6.1.42), encoded by ATTanz_1_3G45490.
- Pyruvate + 2 H+, proton + 2-Oxobutanoate + 1.04191 prot_G00749 -> (S)-2-Aceto-2-hydroxybutanoate + CO2, carbon dioxide in the chloroplast. pyruvate:2-oxobutanoate acetaldehydetransferase (decarboxylating) (EC 2.2.1.6), encoded by ATTanz_1_3G44440.

Genes: ATTanz_1_3G45490, ATTanz_1_3G33090, ATTanz_1_3G44440

Subsystem: MetaCyc:L-isoleucine biosynthesis I (from threonine)